A KEGG organism pathway
Organism: Escherichia coli O104:H4 2011C-3493 (EAEC) (Prokaryotes > Bacteria > Enterobacteria > Escherichia)
Projected from a reference pathway through KEGG orthologs, so not all of it need apply to this organism.

## Reactions
* 2-Hydroxy-2,4-pentadienoate => 4-Hydroxy-2-oxopentanoate. 2-Hydroxy-2,4-pentadienoate + H2O <=> 4-Hydroxy-2-oxopentanoate (R02601, EC 4.2.1.80). Catalysed by 2-keto-4-pentenoate hydratase: mhpD (O3K_19725).
* 4-Hydroxy-2-oxopentanoate => Pyruvate + Acetaldehyde. Acetaldehyde + Pyruvate <=> 4-Hydroxy-2-oxopentanoate (R00750, EC 4.1.3.39). Catalysed by 4-hydroxy 2-oxovalerate aldolase: O3K_19715.
* Acetaldehyde => Acetyl-CoA. Acetaldehyde + CoA + NAD+ <=> Acetyl-CoA + NADH + H+ (R00228, EC 1.2.1.10). Catalysed by acetaldehyde dehydrogenase: O3K_19720.
* 2-Hydroxymuconate <=> gamma-Oxalocrotonate (R03966, EC 5.3.2.6). Catalysed by 4-oxalocrotonate tautomerase: O3K_13190.

## Compounds on the reference map, across all species
Pyruvate; Acetyl-CoA; Acetaldehyde; Catechol; Anthranilate; Benzoate; 2-Hydroxy-2,4-pentadienoate; Salicylate; 2-Hydroxy-6-oxo-6-phenylhexa-2,4-dienoate; 4-Chlorobenzoate; 2-Hydroxymuconate; Biphenyl-2,3-diol; 4-Chlorophenylacetate; gamma-Oxalocrotonate; 2,2',3-Trihydroxybiphenyl; 4-Hydroxy-2-oxopentanoate; 1,1-Dichloro-2,2-bis(4-chlorophenyl)ethylene; DDT; 4-Chlorobiphenyl; cis-2,3-Dihydro-2,3-dihydroxy-4'-chlorobiphenyl; 2,3-Dihydroxy-4'-chlorobiphenyl; 2-Hydroxy-6-oxo-6-(4'-chlorophenyl)-hexa-2,4-dienoate; Biphenyl; cis-2,3-Dihydro-2,3-dihydroxybiphenyl; 1,1-Dichloro-2-(dihydroxy-4'-chlorophenyl)-2-(4'-chlorophenyl)ethylene; 6-Oxo-2-hydroxy-7-(4'-chlorophenyl)-3,8,8-trichloroocta-2E,4E,7E-trienoate; 2-(4'-Chlorophenyl)-3,3-dichloropropenoate; 2,3,7,8-Tetrachlorodibenzodioxin; Dibenzofuran; 2-Hydroxy-6-oxo-6-(2-hydroxyphenyl)-hexa-2,4-dienoate; Dibenzo-p-dioxin; 2,2',3-Trihydroxydiphenylether; 2-Hydroxy-6-oxo-6-(2-hydroxyphenoxy)-hexa-2,4-dienoate; Carbazole; 2'-Aminobiphenyl-2,3-diol; 2-Hydroxy-6-oxo-(2'-aminophenyl)-hexa-2,4-dienoate; 3,4,3',4'-Tetrachlorobiphenyl; 2-Hydroxy-3-chloropenta-2,4-dienoate; 3,3',4,4',5-Pentachlorobiphenyl; 1,2,3,7,8-Pentachlorodibenzodioxin; 1,2,3,4,7,8-Hexachlorodibenzodioxin; 1,2,3,6,7,8-Hexachlorodibenzodioxin; 1,2,3,7,8,9-Hexachlorodibenzodioxin; 1,2,3,4,6,7,8-Heptachlorodibenzodioxin; 2,3,7,8-Tetrachlorodibenzofuran; 1,2,3,7,8-Pentachlorodibenzofuran; 2,3,4,7,8-Pentachlorodibenzofuran; 1,2,3,4,7,8-Hexachlorodibenzofuran; 1,2,3,7,8,9-Hexachlorodibenzofuran; 1,2,3,6,7,8-Hexachlorodibenzofuran; 2,3,4,6,7,8-Hexachlorodibenzofuran; 1,2,3,4,6,7,8-Heptachlorodibenzofuran; 1,2,3,4,7,8,9-Heptachlorodibenzofuran; 1,2,3,4,6,7,8,9-Octachlorodibenzofuran; 3,4,4',5-Tetrachlorobiphenyl; 3,4,5,3',4',5'-Hexachlorobiphenyl; 2,3,4,3',4'-Pentachlorobiphenyl; 2,3,4,4',5-Pentachlorobiphenyl; 2,3',4,4',5-Pentachlorobiphenyl; 2,3',4,4',5'-Pentachlorobiphenyl; 2,3,3',4,4',5-Hexachlorobiphenyl; 2,3,3',4,4',5'-Hexachlorobiphenyl; 2,3',4,4',5,5'-Hexachlorobiphenyl; 2,3,3',4,4',5,5'-Heptachlorobiphenyl; 1,2,3,4,6,7,8,9-Octachlorodibenzo-p-dioxin; cis-3-[2,2-Dichloro-1-(4-chlorophenyl)vinyl]-6-chlorocyclohexa-3,5-diene-1,2-diol

This pathway is Dioxin degradation - Escherichia coli O104:H4 2011C-3493 (EAEC).
KEGG pathway esl00621
Class: Metabolism > Xenobiotics biodegradation and metabolism

Dioxins and dioxin-like compounds, including PCDDs, PCDFs and PCBs, are persistent organic pollutants (POPs) that are resistant to environmental degradation. However, POPs can be degraded by certain microorganisms with acquisition of a novel set of enzymes, such as biphenyl degradation by Paraburkholderia xenovorans LB400 involving four novel enzymes encoded in operon-like structures. DDT, another POP, and carbazol are also known to be degraded in similar pathways.

## Related pathways
* Citrate cycle (TCA cycle); Tyrosine metabolism; Benzoate degradation; Fluorobenzoate degradation; Pyruvate metabolism; Aminobenzoate degradation
